AGORA2 Escherichia coli KTE219: genome-scale metabolic model of Escherichia coli KTE219 (version 2.01)
AGORA2 reconstructs the metabolism of human-associated microbes: drafts from KBase/ModelSEED refined with the DEMETER pipeline (Heinken et al. 2023, PMID 36658342).

The model has 3556 reactions, 3088 metabolites and 1457 genes. Metabolites by compartment: cytosol 1992, extracellular space 548, periplasm 548.

Subsystems (reactions, genes):
- Transport, periplasmatic: 1133, 0
- Exchange/demand reaction: 568, 115
- Glycerophospholipid metabolism: 205, 78
- Drug metabolism: 182, 4
- Fatty acid synthesis: 132, 13
- Nucleotide interconversion: 82, 75
- Arginine and proline metabolism: 45, 74
- Cell wall biosynthesis: 39, 39
- Reactions with no subsystem: 39, 18
- Glycolysis/gluconeogenesis: 38, 73
- Pyruvate metabolism: 34, 82
- Xenobiotics metabolism: 34, 42
- Valine, leucine, and isoleucine metabolism: 33, 38
- Pentose and glucuronate interconversions: 31, 55
- Pentose phosphate pathway: 31, 53
- Lipopolysaccharide biosynthesis: 30, 35
- Methionine and cysteine metabolism: 29, 38
- Folate metabolism: 29, 33
- Fructose and mannose metabolism: 29, 62
- Ubiquinone and other terpenoid-quinone biosynthesis: 28, 18
- Citric acid cycle: 26, 48
- Starch and sucrose metabolism: 26, 28
- Glycine, serine, alanine, and threonine metabolism: 24, 44
- Flavonoid, isoflavonoid, and polyphenol metabolism: 23, 21
- Pyrimidine synthesis: 23, 22
- NAD metabolism: 22, 31
- Glyoxylate and dicarboxylate metabolism: 21, 43
- Lysine metabolism: 21, 27
- Fatty acid oxidation: 21, 23
- Vitamin B12 metabolism: 21, 15
- Aminosugar metabolism: 21, 36
- Terpenoid backbone biosynthesis: 20, 17
- Phenylalanine metabolism: 20, 27
- Biotin metabolism: 19, 13
- Tryptophan metabolism: 18, 29
- Peptide metabolism: 18, 9
- Propanoate metabolism: 17, 39
- Purine catabolism: 17, 28
- Pyrimidine catabolism: 16, 23
- Miscellaneous: 16, 28
- Vitamin B2 metabolism: 16, 23
- Histidine metabolism: 16, 19
- Thiamine metabolism: 15, 23
- Galactose metabolism: 15, 23
- Vitamin B6 metabolism: 14, 21
- Sulfur metabolism: 14, 21
- CoA synthesis: 13, 11
- Purine synthesis: 13, 14
- Glutathione metabolism: 12, 21
- Glutamate metabolism: 12, 24
- Sphingolipid metabolism: 12, 7
- Alanine and aspartate metabolism: 12, 17
- Butanoate metabolism: 10, 11
- Heme synthesis: 9, 13
- Inositol phosphate metabolism: 9, 9
- Ascorbate and aldarate metabolism: 8, 14
- Tyrosine metabolism: 8, 19
- Beta-alanine metabolism: 8, 20
- Urea cycle: 8, 18
- N-glycan degradation: 8, 8
- Nucleotide sugar metabolism: 7, 21
- Bile acid metabolism: 6, 2
- Others: 6, 8
- Methane metabolism: 5, 7
- Plant polysaccharide degradation: 5, 4
- Steroid metabolism: 5, 7
- Cholesterol metabolism: 5, 4
- O-glycan degradation: 5, 2
- Unassigned: 5, 7
- Aminobenzoate degradation: 4, 6
- Nucleotide salvage pathway: 4, 6
- Phenylpropanoid biosynthesis: 4, 2
- Squalene and cholesterol synthesis: 4, 9
- Primary amine metabolism: 4, 4
- Geraniol degradation: 4, 9
- Nitrogen metabolism: 4, 4
- Vitamin A metabolism: 4, 14
- Fluorobenzoate degradation: 3, 1
- Benzoate degradation: 3, 2
- Tetrahydrobiopterin metabolism: 3, 2
- Fatty acid biosynthesis: 3, 2
- Taurine and hypotaurine metabolism: 3, 10
- Selenoamino acid metabolism: 3, 5
- ROS detoxification: 3, 9
- Zeatin biosynthesis: 2, 2
- Toluene degradation: 2, 3
- Atrazine degradation: 2, 2
- Oxidative phosphorylation: 2, 3
- Biosynthesis of siderophore group nonribosomal peptides: 2, 4
- Nicotine degradation: 2, 2
- Diterpenoid biosynthesis: 2, 1
- tRNA Charging: 2, 3
- Bile acid synthesis: 2, 12
- Histone phosphorylation: 2, 6
- Limonene and pinene degradation: 2, 3
- Naphthalene degradation: 2, 4
- CoA catabolism: 2, 3
- Isoquinoline alkaloid biosynthesis: 2, 2
- Carbon fixation pathways in prokaryotes: 1, 4
- Glycine, serine and threonine metabolism: 1, 1
- Ether lipid metabolism: 1, 1
- Transport, extracellular: 1, 0
- C5-branched dibasic acid metabolism: 1, 1
- Heparan sulfate degradation: 1, 2
- Inorganic ion metabolism: 1, 1
- Glycosphingolipid metabolism: 1, 2
- Arachidonic acid metabolism: 1, 2
- D-Arginine and D-ornithine metabolism: 1, 2
- Cyanoamino acid metabolism: 1, 3
- Lipoate metabolism: 1, 2
- Carbon fixation in photosynthetic organisms: 1, 1